Metabolic pathways - Suncus etruscus (white-toothed pygmy shrew) (part 3 of 15)
KEGG pathway setr01100
Organism: Suncus etruscus (white-toothed pygmy shrew) (Eukaryotes > Animals > Mammals > Eulipotyphla)
Genes are placed on KEGG's reference pathway by orthology. The organism may not use every step.

## Adenine ribonucleotide degradation, AMP => Urate (module M00958, complete in this genome)
6. Hypoxanthine <=> Xanthine. Hypoxanthine + NAD+ + H2O <=> Xanthine + NADH + H+ (R01768, EC 1.17.1.4). Catalysed by xanthine dehydrogenase/oxidase: XDH (126023851). Alternatively: Hypoxanthine + Oxygen + H2O <=> Xanthine + Hydrogen peroxide (R01769, EC 1.17.3.2). Catalysed by xanthine dehydrogenase/oxidase: XDH.
7. Xanthine <=> Urate. Xanthine + NAD+ + H2O <=> Urate + NADH + H+ (R02103, EC 1.17.1.4). Catalysed by xanthine dehydrogenase/oxidase: XDH. Alternatively: Xanthine + H2O + Oxygen <=> Urate + Hydrogen peroxide (R02107, EC 1.17.3.2). Catalysed by xanthine dehydrogenase/oxidase: XDH.

## Deoxyribonucleotide biosynthesis, ADP/GDP/CDP/UDP => dATP/dGTP/dCTP/dUTP (module M00053, complete in this genome)
1. ADP <=> dADP. dADP + Thioredoxin disulfide + H2O <=> Thioredoxin + ADP (R02017, EC 1.17.4.1). Catalysed by ribonucleoside-diphosphate reductase subunit M1: RRM1 (126018134); ribonucleoside-diphosphate reductase subunit M2: RRM2B (126008721), 126015508, RRM2 (126024258).
2. dADP <=> dATP. ATP + dADP <=> ADP + dATP (R01137, EC 2.7.4.6). Catalysed by nucleoside-diphosphate kinase: NME3 (126000918), 126004732, 126004748, NME7 (126013437), NME6 (126014130); adenylate/nucleoside-diphosphate kinase: AK9 (126007119).
3. New starting compound: GDP <=> dGDP. dGDP + Thioredoxin disulfide + H2O <=> GDP + Thioredoxin (R02019, EC 1.17.4.1). Catalysed by ribonucleoside-diphosphate reductase subunit M1: RRM1; ribonucleoside-diphosphate reductase subunit M2: RRM2B, 126015508, RRM2.
4. dGDP <=> dGTP. ATP + dGDP <=> ADP + dGTP (R01857, EC 2.7.4.6). Catalysed by nucleoside-diphosphate kinase: NME3, 126004732, 126004748, NME7, NME6; adenylate/nucleoside-diphosphate kinase: AK9.
5. New starting compound: CDP <=> dCDP. dCDP + Thioredoxin disulfide + H2O <=> Thioredoxin + CDP (R02024, EC 1.17.4.1). Catalysed by ribonucleoside-diphosphate reductase subunit M1: RRM1; ribonucleoside-diphosphate reductase subunit M2: RRM2B, 126015508, RRM2.
6. dCDP <=> dCTP. ATP + dCDP <=> ADP + dCTP (R02326, EC 2.7.4.6). Catalysed by nucleoside-diphosphate kinase: NME3, 126004732, 126004748, NME7, NME6; adenylate/nucleoside-diphosphate kinase: AK9.
7. New starting compound: UDP <=> dUDP. dUDP + Thioredoxin disulfide + H2O <=> Thioredoxin + UDP (R02018, EC 1.17.4.1). Catalysed by ribonucleoside-diphosphate reductase subunit M1: RRM1; ribonucleoside-diphosphate reductase subunit M2: RRM2B, 126015508, RRM2.
8. dUDP <=> dUTP. ATP + dUDP <=> ADP + dUTP (R02331, EC 2.7.4.6). Catalysed by nucleoside-diphosphate kinase: NME3, 126004732, 126004748, NME7, NME6; adenylate/nucleoside-diphosphate kinase: AK9.

## Glucuronate pathway (uronate pathway) (module M00014, complete in this genome)
1. UDP-glucose <=> UDP-glucuronate. UDP-glucose + H2O + 2 NAD+ <=> UDP-glucuronate + 2 NADH + 2 H+ (R00286, EC 1.1.1.22). Catalysed by UDPglucose 6-dehydrogenase: UGDH (126032522).
2. UDP-glucuronate <=> beta-D-Glucuronoside. UDP-glucuronate + ROH <=> UDP + beta-D-Glucuronoside (R01383, EC 2.4.1.17). Catalysed by glucuronosyltransferase: 126002074, 126032163, 126032359, 126032360, 126032361.
3. beta-D-Glucuronoside <=> D-Glucuronate. H2O + beta-D-Glucuronoside <=> D-Glucuronate + Alcohol (R01478, EC 3.2.1.31). Catalysed by beta-glucuronidase: GUSB (126031220); klotho: KL (126016196).
4. D-Glucuronate <=> L-Gulonate. L-Gulonate + NADP+ <=> D-Glucuronate + NADPH + H+ (R01481, EC 1.1.1.2). Catalysed by alcohol dehydrogenase (NADP+): AKR1A1 (126011209).
5. L-Gulonate <=> 3-Dehydro-L-gulonate. L-Gulonate + NAD+ <=> 3-Dehydro-L-gulonate + NADH + H+ (R02640, EC 1.1.1.45). Catalysed by L-gulonate 3-dehydrogenase: CRYL1 (126020960).
6. 3-Dehydro-L-gulonate <=> L-Xylulose. Reaction R01905. No gene is listed for this step.
7. L-Xylulose <=> Xylitol. Xylitol + NADP+ <=> L-Xylulose + NADPH + H+ (R01904, EC 1.1.1.10). Catalysed by L-xylulose reductase: DCXR (126013651).
8. Xylitol <=> D-Xylulose. Xylitol + NAD+ <=> D-Xylulose + NADH + H+ (R01896, EC 1.1.1.14). Catalysed by L-iditol 2-dehydrogenase: SORD (126020903).
9. D-Xylulose <=> D-Xylulose 5-phosphate. ATP + D-Xylulose <=> ADP + D-Xylulose 5-phosphate (R01639, EC 2.7.1.17). Catalysed by xylulokinase: XYLB (125998132).

## Heparan sulfate degradation (module M00078, complete in this genome)
1. Heparan sulfate <=> (GlcA)2 (GlcN)1 (GlcNAc)1 (LIdoA)1 (S)4. Heparan sulfate + H2O <=> Heparan sulfate + G13034 (R07811, EC 3.2.1.166, 3.2.1.-). Catalysed by heparanase: HPSE (126032602); heparanase 2: HPSE2 (126033844).
2. (GlcA)2 (GlcN)1 (GlcNAc)1 (LIdoA)1 (S)4 <=> (GlcA)2 (GlcN)1 (GlcNAc)1 (LIdoA)1 (S)3. G13034 + H2O <=> G13035 + Sulfate (R07812, EC 3.1.6.13). Catalysed by iduronate 2-sulfatase: IDS (125999439).
3. (GlcA)2 (GlcN)1 (GlcNAc)1 (LIdoA)1 (S)3 <=> (GlcA)2 (GlcN)1 (GlcNAc)1 (S)3. G13035 + H2O <=> G13036 + L-Iduronic acid (R07813, EC 3.2.1.76). Catalysed by L-iduronidase: IDUA (126032043).
4. (GlcA)2 (GlcN)1 (GlcNAc)1 (S)3 <=> (GlcA)2 (GlcN)1 (GlcNAc)1 (S)2. G13036 + H2O <=> G13037 + Sulfate (R07814, EC 3.10.1.1). Catalysed by N-sulfoglucosamine sulfohydrolase: SGSH (126013310).
5. (GlcA)2 (GlcN)1 (GlcNAc)1 (S)2 <=> (GlcA)2 (GlcNAc)2 (S)2. Acetyl-CoA + G13037 <=> CoA + G13038 (R07815, EC 2.3.1.78). Catalysed by heparan-alpha-glucosaminide N-acetyltransferase: HGSNAT (126006418).
6. (GlcA)2 (GlcNAc)2 (S)2 <=> (GlcA)2 (GlcNAc)1 (S)2. G13038 + H2O <=> G13039 + N-Acetyl-D-glucosamine (R07816, EC 3.2.1.50). Catalysed by alpha-N-acetylglucosaminidase: NAGLU (126000855).
7. (GlcA)2 (GlcNAc)1 (S)2 <=> (GlcA)2 (GlcNAc)1 (S)1. Reaction R07817. No gene is listed for this step.
8. (GlcA)2 (GlcNAc)1 (S)1 <=> (GlcA)1 (GlcNAc)1 (S)1. G13040 + H2O <=> G09660 + D-Glucuronate (R07818, EC 3.2.1.31). Catalysed by beta-glucuronidase: GUSB.
9. (GlcA)1 (GlcNAc)1 (S)1 <=> (GlcA)1 (GlcNAc)1. G09660 + H2O <=> G02632 + Sulfate (R07819, EC 3.1.6.14). Catalysed by N-acetylglucosamine-6-sulfatase: GNS (126021876).

## beta-Oxidation, peroxisome, VLCFA (module M00861, complete in this genome)
1. (6Z,9Z,12Z,15Z,18Z,21Z)-Tetracosahexaenoyl-CoA => (2E,6Z,9Z,12Z,15Z,18Z,21Z)-Tetracosaheptaenoyl-CoA. (6Z,9Z,12Z,15Z,18Z,21Z)-Tetracosahexaenoyl-CoA + Oxygen <=> (2E,6Z,9Z,12Z,15Z,18Z,21Z)-Tetracosaheptaenoyl-CoA + Hydrogen peroxide (R07934, EC 1.3.3.6). Catalysed by acyl-CoA oxidase: ACOX1, ACOX3.
2. (2E,6Z,9Z,12Z,15Z,18Z,21Z)-Tetracosaheptaenoyl-CoA => (3R,6Z,9Z,12Z,15Z,18Z,21Z)-3-Hydroxytetracosahexaenoyl-CoA. (3R,6Z,9Z,12Z,15Z,18Z,21Z)-3-Hydroxytetracosahexaenoyl-CoA <=> (2E,6Z,9Z,12Z,15Z,18Z,21Z)-Tetracosaheptaenoyl-CoA + H2O (R07935, EC 4.2.1.119). Catalysed by (3R)-3-hydroxyacyl-CoA dehydrogenase / 3a,7a,12a-trihydroxy-5b-cholest-24-enoyl-CoA hydratase / enoyl-CoA hydratase 2: HSD17B4 (126006063).
3. (3R,6Z,9Z,12Z,15Z,18Z,21Z)-3-Hydroxytetracosahexaenoyl-CoA => (6Z,9Z,12Z,15Z,18Z,21Z)-3-Oxotetracosahexaenoyl-CoA. (3R,6Z,9Z,12Z,15Z,18Z,21Z)-3-Hydroxytetracosahexaenoyl-CoA + NAD+ <=> (6Z,9Z,12Z,15Z,18Z,21Z)-3-Oxotetracosahexaenoyl-CoA + NADH + H+ (R07936, EC 1.1.1.-). Catalysed by (3R)-3-hydroxyacyl-CoA dehydrogenase / 3a,7a,12a-trihydroxy-5b-cholest-24-enoyl-CoA hydratase / enoyl-CoA hydratase 2: HSD17B4.
4. (6Z,9Z,12Z,15Z,18Z,21Z)-3-Oxotetracosahexaenoyl-CoA => (4Z,7Z,10Z,13Z,16Z,19Z)-Docosahexaenoyl-CoA. (4Z,7Z,10Z,13Z,16Z,19Z)-Docosahexaenoyl-CoA + Acetyl-CoA <=> CoA + (6Z,9Z,12Z,15Z,18Z,21Z)-3-Oxotetracosahexaenoyl-CoA (R07937, EC 2.3.1.16, 2.3.1.176). Catalysed by acetyl-CoA acyltransferase 1: ACAA1; sterol carrier protein 2: SCP2 (126011085).
5. New starting compound: (6Z,9Z,12Z,15Z,18Z)-Tetracosapentaenoyl-CoA => (2E,6Z,9Z,12Z,15Z,18Z)-Tetracosahexaenoyl-CoA. (6Z,9Z,12Z,15Z,18Z)-Tetracosapentaenoyl-CoA + Oxygen <=> (2E,6Z,9Z,12Z,15Z,18Z)-Tetracosahexaenoyl-CoA + Hydrogen peroxide (R07950, EC 1.3.3.6). Catalysed by acyl-CoA oxidase: ACOX1, ACOX3.
6. (2E,6Z,9Z,12Z,15Z,18Z)-Tetracosahexaenoyl-CoA => (3R,6Z,9Z,12Z,15Z,18Z)-3-Hydroxytetracosapentaenoyl-CoA. (3R,6Z,9Z,12Z,15Z,18Z)-3-Hydroxytetracosapentaenoyl-CoA <=> (2E,6Z,9Z,12Z,15Z,18Z)-Tetracosahexaenoyl-CoA + H2O (R07951, EC 4.2.1.119). Catalysed by (3R)-3-hydroxyacyl-CoA dehydrogenase / 3a,7a,12a-trihydroxy-5b-cholest-24-enoyl-CoA hydratase / enoyl-CoA hydratase 2: HSD17B4.
7. (3R,6Z,9Z,12Z,15Z,18Z)-3-Hydroxytetracosapentaenoyl-CoA => (6Z,9Z,12Z,15Z,18Z)-3-Oxotetracosapentaenoyl-CoA. (3R,6Z,9Z,12Z,15Z,18Z)-3-Hydroxytetracosapentaenoyl-CoA + NAD+ <=> (6Z,9Z,12Z,15Z,18Z)-3-Oxotetracosapentaenoyl-CoA + NADH + H+ (R07952, EC 1.1.1.-). Catalysed by (3R)-3-hydroxyacyl-CoA dehydrogenase / 3a,7a,12a-trihydroxy-5b-cholest-24-enoyl-CoA hydratase / enoyl-CoA hydratase 2: HSD17B4.
8. (6Z,9Z,12Z,15Z,18Z)-3-Oxotetracosapentaenoyl-CoA => (4Z,7Z,10Z,13Z,16Z)-Docosapentaenoyl-CoA. (4Z,7Z,10Z,13Z,16Z)-Docosapentaenoyl-CoA + Acetyl-CoA <=> CoA + (6Z,9Z,12Z,15Z,18Z)-3-Oxotetracosapentaenoyl-CoA (R07953, EC 2.3.1.16, 2.3.1.176). Catalysed by acetyl-CoA acyltransferase 1: ACAA1; sterol carrier protein 2: SCP2.

## Heme biosynthesis, animals and fungi, glycine => heme (module M00868, complete in this genome)
1. Glycine <=> 5-Aminolevulinate. Succinyl-CoA + Glycine <=> 5-Aminolevulinate + CoA + CO2 (R00830, EC 2.3.1.37). Catalysed by 5-aminolevulinate synthase: ALAS2 (125999200), ALAS1 (126013570).
2. 5-Aminolevulinate <=> Porphobilinogen. 2 5-Aminolevulinate <=> Porphobilinogen + 2 H2O (R00036, EC 4.2.1.24). Catalysed by porphobilinogen synthase: ALAD (126024428).
3. Porphobilinogen <=> Hydroxymethylbilane. 4 Porphobilinogen + H2O <=> Hydroxymethylbilane + 4 Ammonia (R00084, EC 2.5.1.61). Catalysed by hydroxymethylbilane synthase: HMBS (126016173).
4. Hydroxymethylbilane <=> Uroporphyrinogen III. Hydroxymethylbilane <=> Uroporphyrinogen III + H2O (R03165, EC 4.2.1.75). Catalysed by uroporphyrinogen-III synthase: UROS (125994954).
5. Uroporphyrinogen III <=> Coproporphyrinogen III. Uroporphyrinogen III <=> Coproporphyrinogen III + 4 CO2 (R03197, EC 4.1.1.37). Catalysed by uroporphyrinogen decarboxylase: 126011181, 126011428.
6. Coproporphyrinogen III <=> Protoporphyrinogen IX. Coproporphyrinogen III + Oxygen <=> Protoporphyrinogen IX + 2 CO2 + 2 H2O (R03220, EC 1.3.3.3). Catalysed by coproporphyrinogen III oxidase: CPOX (126025854).
7. Protoporphyrinogen IX <=> Protoporphyrin. Protoporphyrinogen IX + 3 Oxygen <=> Protoporphyrin + 3 Hydrogen peroxide (R03222, EC 1.3.3.4). Catalysed by protoporphyrinogen/coproporphyrinogen III oxidase: PPOX (126013852).
8. Protoporphyrin <=> Heme. Protoporphyrin + Fe2+ <=> Heme + 2 H+ (R00310, EC 4.98.1.1). Catalysed by protoporphyrin/coproporphyrin ferrochelatase: FECH (126020605).

## beta-Oxidation, peroxisome, tri/dihydroxycholestanoyl-CoA => choloyl/chenodeoxycholoyl-CoA (module M00862, complete in this genome)
1. (25S)-3alpha,7alpha,12alpha-Trihydroxy-5beta-cholestan-26-oyl-CoA <=> (24E)-3alpha,7alpha,12alpha-Trihydroxy-5beta-cholest-24-enoyl-CoA. (25S)-3alpha,7alpha,12alpha-Trihydroxy-5beta-cholestan-26-oyl-CoA + Acceptor <=> (24E)-3alpha,7alpha,12alpha-Trihydroxy-5beta-cholest-24-enoyl-CoA + Reduced acceptor (R08735, EC 1.17.99.3). Catalysed by 3alpha,7alpha,12alpha-trihydroxy-5beta-cholestanoyl-CoA 24-hydroxylase: ACOX2 (126013205).
2. (24E)-3alpha,7alpha,12alpha-Trihydroxy-5beta-cholest-24-enoyl-CoA <=> (24R,25R)-3alpha,7alpha,12alpha,24-Tetrahydroxy-5beta-cholestanoyl-CoA. (24R,25R)-3alpha,7alpha,12alpha,24-Tetrahydroxy-5beta-cholestanoyl-CoA <=> (24E)-3alpha,7alpha,12alpha-Trihydroxy-5beta-cholest-24-enoyl-CoA + H2O (R04813, EC 4.2.1.107). Catalysed by (3R)-3-hydroxyacyl-CoA dehydrogenase / 3a,7a,12a-trihydroxy-5b-cholest-24-enoyl-CoA hydratase / enoyl-CoA hydratase 2: HSD17B4.
3. (24R,25R)-3alpha,7alpha,12alpha,24-Tetrahydroxy-5beta-cholestanoyl-CoA <=> 3alpha,7alpha,12alpha-Trihydroxy-5beta-24-oxocholestanoyl-CoA. (24R,25R)-3alpha,7alpha,12alpha,24-Tetrahydroxy-5beta-cholestanoyl-CoA + NAD+ <=> 3alpha,7alpha,12alpha-Trihydroxy-5beta-24-oxocholestanoyl-CoA + NADH + H+ (R04812, EC 1.1.1.-). Catalysed by (3R)-3-hydroxyacyl-CoA dehydrogenase / 3a,7a,12a-trihydroxy-5b-cholest-24-enoyl-CoA hydratase / enoyl-CoA hydratase 2: HSD17B4.
4. 3alpha,7alpha,12alpha-Trihydroxy-5beta-24-oxocholestanoyl-CoA <=> Choloyl-CoA. Propanoyl-CoA + Choloyl-CoA <=> CoA + 3alpha,7alpha,12alpha-Trihydroxy-5beta-24-oxocholestanoyl-CoA (R03719, EC 2.3.1.176). Catalysed by sterol carrier protein 2: SCP2.
5. New starting compound: (25S)-3alpha,7alpha-Dihydroxy-5beta-cholestanoyl-CoA <=> (24E)-3alpha,7alpha-Dihydroxy-5beta-cholest-24-enoyl-CoA. (25S)-3alpha,7alpha-Dihydroxy-5beta-cholestanoyl-CoA + Acceptor <=> (24E)-3alpha,7alpha-Dihydroxy-5beta-cholest-24-enoyl-CoA + Reduced acceptor (R08740, EC 1.17.99.3). Catalysed by 3alpha,7alpha,12alpha-trihydroxy-5beta-cholestanoyl-CoA 24-hydroxylase: ACOX2.
6. (24E)-3alpha,7alpha-Dihydroxy-5beta-cholest-24-enoyl-CoA <=> (24R,25R)-3alpha,7alpha,24-Trihydroxy-5beta-cholestanoyl-CoA. (24E)-3alpha,7alpha-Dihydroxy-5beta-cholest-24-enoyl-CoA + H2O <=> (24R,25R)-3alpha,7alpha,24-Trihydroxy-5beta-cholestanoyl-CoA (R04809, EC 4.2.1.107). Catalysed by (3R)-3-hydroxyacyl-CoA dehydrogenase / 3a,7a,12a-trihydroxy-5b-cholest-24-enoyl-CoA hydratase / enoyl-CoA hydratase 2: HSD17B4.
7. (24R,25R)-3alpha,7alpha,24-Trihydroxy-5beta-cholestanoyl-CoA <=> 3alpha,7alpha-Dihydroxy-5beta-24-oxocholestanoyl-CoA. (24R,25R)-3alpha,7alpha,24-Trihydroxy-5beta-cholestanoyl-CoA + NAD+ <=> 3alpha,7alpha-Dihydroxy-5beta-24-oxocholestanoyl-CoA + NADH + H+ (R04810, EC 1.1.1.-). Catalysed by (3R)-3-hydroxyacyl-CoA dehydrogenase / 3a,7a,12a-trihydroxy-5b-cholest-24-enoyl-CoA hydratase / enoyl-CoA hydratase 2: HSD17B4.
8. 3alpha,7alpha-Dihydroxy-5beta-24-oxocholestanoyl-CoA <=> Chenodeoxycholoyl-CoA. Propanoyl-CoA + Chenodeoxycholoyl-CoA <=> CoA + 3alpha,7alpha-Dihydroxy-5beta-24-oxocholestanoyl-CoA (R04811, EC 2.3.1.176). Catalysed by sterol carrier protein 2: SCP2.

## NAD biosynthesis, tryptophan => quinolinate => NAD (module M00912, complete in this genome)
1. L-Tryptophan <=> L-Formylkynurenine. L-Tryptophan + Oxygen <=> L-Formylkynurenine (R00678, EC 1.13.11.11, 1.13.11.52). Catalysed by tryptophan 2,3-dioxygenase: TDO2 (126003429); indoleamine 2,3-dioxygenase: IDO2 (126006487), IDO1 (126007259), 126022054.
2. L-Formylkynurenine <=> L-Kynurenine. L-Formylkynurenine + H2O <=> Formate + L-Kynurenine (R01959, EC 3.5.1.9). Catalysed by arylformamidase: AFMID (126013568).
3. L-Kynurenine <=> 3-Hydroxy-L-kynurenine. L-Kynurenine + Oxygen + NADPH + H+ <=> 3-Hydroxy-L-kynurenine + NADP+ + H2O (R01960, EC 1.14.13.9). Catalysed by kynurenine 3-monooxygenase: KMO (126013430).
4. 3-Hydroxy-L-kynurenine <=> 3-Hydroxyanthranilate. 3-Hydroxy-L-kynurenine + H2O <=> 3-Hydroxyanthranilate + L-Alanine (R02668, EC 3.7.1.3). Catalysed by kynureninase: KYNU (126009202).
5. 3-Hydroxyanthranilate <=> 2-Amino-3-carboxymuconate semialdehyde. 3-Hydroxyanthranilate + Oxygen <=> 2-Amino-3-carboxymuconate semialdehyde (R02665, EC 1.13.11.6). Catalysed by 3-hydroxyanthranilate 3,4-dioxygenase: HAAO (126023881).
6. 2-Amino-3-carboxymuconate semialdehyde <=> Quinolinate. Quinolinate + H2O <=> 2-Amino-3-carboxymuconate semialdehyde (R04293). Non-enzymatic.
7. Quinolinate <=> Nicotinate D-ribonucleotide. Nicotinate D-ribonucleotide + Diphosphate + CO2 <=> Quinolinate + 5-Phospho-alpha-D-ribose 1-diphosphate (R03348, EC 2.4.2.19). Catalysed by nicotinate-nucleotide pyrophosphorylase (carboxylating): QPRT (126030925).
8. Nicotinate D-ribonucleotide <=> Deamino-NAD+. ATP + Nicotinate D-ribonucleotide <=> Diphosphate + Deamino-NAD+ (R03005, EC 2.7.7.1, 2.7.7.18). Catalysed by nicotinamide mononucleotide adenylyltransferase: NMNAT1 (126011565), NMNAT3 (126012082), NMNAT2 (126013459).
9. Deamino-NAD+ <=> NAD+. ATP + Deamino-NAD+ + L-Glutamine + H2O <=> AMP + Diphosphate + NAD+ + L-Glutamate (R00257, EC 6.3.5.1). Catalysed by NAD+ synthase (glutamine-hydrolysing): NADSYN1 (126019052).

## Ubiquinone biosynthesis, eukaryotes, 4-hydroxybenzoate + polyprenyl-PP => ubiquinone (module M00128, complete in this genome)
1. 4-Hydroxybenzoate + all-trans-Polyprenyl diphosphate <=> 4-Hydroxy-3-polyprenylbenzoate. all-trans-Polyprenyl diphosphate + 4-Hydroxybenzoate <=> 4-Hydroxy-3-polyprenylbenzoate + Diphosphate (R05000, EC 2.5.1.39). Catalysed by 4-hydroxybenzoate polyprenyltransferase: COQ2 (126032619).
2. 4-Hydroxy-3-polyprenylbenzoate <=> 3,4-Dihydroxy-5-polyprenylbenzoate. 4-Hydroxy-3-polyprenylbenzoate + 2 Reduced [2Fe-2S] ferredoxin + Oxygen + 2 H+ <=> 3,4-Dihydroxy-5-polyprenylbenzoate + 2 Oxidized [2Fe-2S] ferredoxin + H2O (R08770, EC 1.14.15.45). Catalysed by 4-hydroxy-3-polyprenylbenzoate 5-hydroxylase / 2-methoxy-6-polyprenylphenol 4-hydroxylase: COQ6 (126004026).
3. 3,4-Dihydroxy-5-polyprenylbenzoate <=> 3-Methoxy-4-hydroxy-5-polyprenylbenzoate. 3,4-Dihydroxy-5-polyprenylbenzoate + S-Adenosyl-L-methionine <=> 3-Methoxy-4-hydroxy-5-polyprenylbenzoate + S-Adenosyl-L-homocysteine (R08771, EC 2.1.1.114). Catalysed by polyprenyldihydroxybenzoate methyltransferase / 3-demethylubiquinol 3-O-methyltransferase: COQ3 (126006006).
4. 3-Methoxy-4-hydroxy-5-polyprenylbenzoate <=> 2-Polyprenyl-6-methoxyphenol. 3-Methoxy-4-hydroxy-5-polyprenylbenzoate <=> 2-Polyprenyl-6-methoxyphenol + CO2 (R08772, EC 4.1.1.130). Catalysed by 4-hydroxy-3-methoxy-5-polyprenylbenzoate decarboxylase: COQ4 (126009416).
5. 2-Polyprenyl-6-methoxyphenol <=> 2-Methoxy-6-all-trans-polyprenyl-1,4-benzoquinol. 2-Polyprenyl-6-methoxyphenol + 2 Reduced [2Fe-2S] ferredoxin + Oxygen + 2 H+ <=> 2-Methoxy-6-all-trans-polyprenyl-1,4-benzoquinol + 2 Oxidized [2Fe-2S] ferredoxin + H2O (R13426, EC 1.14.15.46). Catalysed by 4-hydroxy-3-polyprenylbenzoate 5-hydroxylase / 2-methoxy-6-polyprenylphenol 4-hydroxylase: COQ6.
6. 2-Methoxy-6-all-trans-polyprenyl-1,4-benzoquinol <=> 5-Methoxy-2-methyl-3-(all-trans-polyprenyl)benzene-1,4-diol. S-Adenosyl-L-methionine + 2-Methoxy-6-all-trans-polyprenyl-1,4-benzoquinol <=> S-Adenosyl-L-homocysteine + 5-Methoxy-2-methyl-3-(all-trans-polyprenyl)benzene-1,4-diol (R09737, EC 2.1.1.201). Catalysed by 2-methoxy-6-polyprenyl-1,4-benzoquinol methylase: COQ5 (126001019).
7. 5-Methoxy-2-methyl-3-(all-trans-polyprenyl)benzene-1,4-diol => 2-Polyprenyl-3-methyl-6-methoxy-1,4-benzoquinone. Reaction R13456. No gene is listed for this step.
8. 2-Polyprenyl-3-methyl-6-methoxy-1,4-benzoquinone <=> 2-Polyprenyl-3-methyl-5-hydroxy-6-methoxy-1,4-benzoquinone. 2-Polyprenyl-3-methyl-6-methoxy-1,4-benzoquinone + NADH + Oxygen <=> 2-Polyprenyl-3-methyl-5-hydroxy-6-methoxy-1,4-benzoquinone + NAD+ + H2O (R13408, EC 1.14.13.253). Catalysed by 3-demethoxyubiquinone 3-hydroxylase (NADH): COQ7 (126030943).
9. 2-Polyprenyl-3-methyl-5-hydroxy-6-methoxy-1,4-benzoquinone <=> Ubiquinone. 2-Polyprenyl-3-methyl-5-hydroxy-6-methoxy-1,4-benzoquinone + S-Adenosyl-L-methionine <=> Ubiquinone + S-Adenosyl-L-homocysteine (R08781, EC 2.1.1.64). Catalysed by polyprenyldihydroxybenzoate methyltransferase / 3-demethylubiquinol 3-O-methyltransferase: COQ3.

## Ascorbate biosynthesis, animals, glucose-1P => ascorbate (module M00129, complete in this genome)
1. D-Glucose 1-phosphate <=> UDP-glucose. UTP + D-Glucose 1-phosphate <=> Diphosphate + UDP-glucose (R00289, EC 2.7.7.9). Catalysed by UTP--glucose-1-phosphate uridylyltransferase: UGP2 (126024135).
2. UDP-glucose <=> UDP-glucuronate. Reaction R00286 (UGDH), as in step 1 of module M00014.
3. UDP-glucuronate <=> beta-D-Glucuronoside. Reaction R01383 (126002074, 126032163, 126032359, 126032360, 126032361), as in step 2 of module M00014.
4. beta-D-Glucuronoside <=> D-Glucuronate. Reaction R01478 (GUSB, KL), as in step 3 of module M00014.
5. D-Glucuronate <=> L-Gulonate. Reaction R01481 (AKR1A1), as in step 4 of module M00014.
6. L-Gulonate <=> L-Gulono-1,4-lactone. L-Gulono-1,4-lactone + H2O <=> L-Gulonate (R02933, EC 3.1.1.17). Catalysed by gluconolactonase: RGN (125999251), 126001805.
7. L-Gulono-1,4-lactone => Ascorbate. L-Gulono-1,4-lactone + Oxygen <=> L-xylo-Hexulonolactone + Hydrogen peroxide (R03184, EC 1.1.3.8). Catalysed by L-gulonolactone oxidase: 126007153. Then: Ascorbate <=> L-xylo-Hexulonolactone (R00647). Non-enzymatic. Alternatively: L-Gulono-1,4-lactone + Oxygen <=> Ascorbate + Hydrogen peroxide (R10053, EC 1.1.3.8). Catalysed by L-gulonolactone oxidase: 126007153.

## Tryptophan metabolism, tryptophan => kynurenine => 2-aminomuconate (module M00038, complete in this genome)
1. L-Tryptophan <=> L-Formylkynurenine. Reaction R00678 (TDO2, IDO2, IDO1, 126022054), as in step 1 of module M00912.
2. L-Formylkynurenine <=> L-Kynurenine. Reaction R01959 (AFMID), as in step 2 of module M00912.
3. L-Kynurenine <=> 3-Hydroxy-L-kynurenine. Reaction R01960 (KMO), as in step 3 of module M00912.
4. 3-Hydroxy-L-kynurenine <=> 3-Hydroxyanthranilate. Reaction R02668 (KYNU), as in step 4 of module M00912.
5. 3-Hydroxyanthranilate <=> 2-Amino-3-carboxymuconate semialdehyde. Reaction R02665 (HAAO), as in step 5 of module M00912.
6. 2-Amino-3-carboxymuconate semialdehyde <=> 2-Aminomuconate semialdehyde. 2-Amino-3-carboxymuconate semialdehyde <=> 2-Aminomuconate semialdehyde + CO2 (R04323, EC 4.1.1.45). Catalysed by aminocarboxymuconate-semialdehyde decarboxylase: ACMSD (126008770).
7. 2-Aminomuconate semialdehyde <=> 2-Aminomuconate. 2-Aminomuconate semialdehyde + NAD+ + H2O <=> 2-Aminomuconate + H+ + NADH (R03889, EC 1.2.1.32). Catalysed by aminomuconate-semialdehyde dehydrogenase: ALDH8A1 (126029732).

## C5 isoprenoid biosynthesis, mevalonate pathway (module M00095, complete in this genome)
1. Acetyl-CoA <=> Acetoacetyl-CoA. Reaction R00238 (ACAT2, ACAT1, ACAA2, HADHB, ACAA1), as in step 28 of module M00087.
2. Acetoacetyl-CoA + Acetyl-CoA <=> (S)-3-Hydroxy-3-methylglutaryl-CoA. (S)-3-Hydroxy-3-methylglutaryl-CoA + CoA <=> Acetyl-CoA + H2O + Acetoacetyl-CoA (R01978, EC 2.3.3.10). Catalysed by hydroxymethylglutaryl-CoA synthase: HMGCS2 (125997482), HMGCS1 (126001068), 126006414.
3. (S)-3-Hydroxy-3-methylglutaryl-CoA <=> (R)-Mevalonate. (R)-Mevalonate + CoA + 2 NADP+ <=> (S)-3-Hydroxy-3-methylglutaryl-CoA + 2 NADPH + 2 H+ (R02082, EC 1.1.1.34). Catalysed by hydroxymethylglutaryl-CoA reductase (NADPH): HMGCR (126001477).
4. (R)-Mevalonate <=> (R)-5-Phosphomevalonate. ATP + (R)-Mevalonate <=> ADP + (R)-5-Phosphomevalonate (R02245, EC 2.7.1.36). Catalysed by mevalonate kinase: MVK (126000633).
5. (R)-5-Phosphomevalonate <=> (R)-5-Diphosphomevalonate. ATP + (R)-5-Phosphomevalonate <=> ADP + (R)-5-Diphosphomevalonate (R03245, EC 2.7.4.2). Catalysed by phosphomevalonate kinase: PMVK (126020765).
6. (R)-5-Diphosphomevalonate <=> Isopentenyl diphosphate. ATP + (R)-5-Diphosphomevalonate <=> ADP + Orthophosphate + Isopentenyl diphosphate + CO2 (R01121, EC 4.1.1.33). Catalysed by diphosphomevalonate decarboxylase: MVD (126027751).
7. Isopentenyl diphosphate <=> Dimethylallyl diphosphate (R01123, EC 5.3.3.2). Catalysed by isopentenyl-diphosphate Delta-isomerase: 126013261, 126014190, 126014192, 126014193, 126014195, 126014198.

## Steroid hormone biosynthesis, cholesterol => pregnenolone => progesterone (module M00107, complete in this genome)
1. Cholesterol <=> 20alpha-Hydroxycholesterol. Cholesterol + Oxygen + 2 H+ + 2 Reduced adrenal ferredoxin <=> 20alpha-Hydroxycholesterol + H2O + 2 Oxidized adrenal ferredoxin (R01454, EC 1.14.15.6). Catalysed by cholesterol monooxygenase (side-chain-cleaving): 126015060.
2. 20alpha-Hydroxycholesterol <=> 20alpha,22beta-Dihydroxycholesterol. 20alpha-Hydroxycholesterol + Oxygen + 2 Reduced adrenal ferredoxin + 2 H+ <=> 20alpha,22beta-Dihydroxycholesterol + H2O + 2 Oxidized adrenal ferredoxin (R04854, EC 1.14.15.6). Catalysed by cholesterol monooxygenase (side-chain-cleaving): 126015060.
3. From the substrate of step 1: Cholesterol <=> 22(R)-Hydroxycholesterol. Cholesterol + Oxygen + 2 Reduced adrenal ferredoxin + 2 H+ <=> 22(R)-Hydroxycholesterol + H2O + 2 Oxidized adrenal ferredoxin (R02723, EC 1.14.15.6). Catalysed by cholesterol monooxygenase (side-chain-cleaving): 126015060.
4. 22(R)-Hydroxycholesterol <=> 20alpha,22beta-Dihydroxycholesterol. 22(R)-Hydroxycholesterol + Oxygen + 2 Reduced adrenal ferredoxin + 2 H+ <=> 20alpha,22beta-Dihydroxycholesterol + H2O + 2 Oxidized adrenal ferredoxin (R04855, EC 1.14.15.6). Catalysed by cholesterol monooxygenase (side-chain-cleaving): 126015060.
5. 20alpha,22beta-Dihydroxycholesterol <=> Pregnenolone. 20alpha,22beta-Dihydroxycholesterol + Oxygen + 2 Reduced adrenal ferredoxin + 2 H+ <=> 4-Methylpentanal + Pregnenolone + 2 H2O + 2 Oxidized adrenal ferredoxin (R03933, EC 1.14.15.6). Catalysed by cholesterol monooxygenase (side-chain-cleaving): 126015060.
6. Pregnenolone <=> Progesterone. Pregnenolone + NAD+ <=> Progesterone + NADH + H+ (R02216, EC 1.1.1.145, 5.3.3.1). Catalysed by 3beta-hydroxy-Delta5-steroid dehydrogenase / steroid Delta-isomerase: 125997493.

## C19/C18-Steroid hormone biosynthesis, pregnenolone => androstenedione => estrone (module M00110, complete in this genome)
1. Pregnenolone <=> 17alpha-Hydroxypregnenolone. Pregnenolone + [Reduced NADPH---hemoprotein reductase] + Oxygen <=> 17alpha-Hydroxypregnenolone + [Oxidized NADPH---hemoprotein reductase] + H2O (R03783, EC 1.14.14.19). Catalysed by steroid 17alpha-monooxygenase / 17alpha-hydroxyprogesterone deacetylase: 126033429, 126033430, 126033432.
2. 17alpha-Hydroxypregnenolone <=> Dehydroepiandrosterone. 17alpha-Hydroxypregnenolone + [Reduced NADPH---hemoprotein reductase] + Oxygen <=> Dehydroepiandrosterone + Acetate + [Oxidized NADPH---hemoprotein reductase] + H2O (R08517, EC 1.14.14.32). Catalysed by steroid 17alpha-monooxygenase / 17alpha-hydroxyprogesterone deacetylase: 126033429, 126033430, 126033432.
3. Dehydroepiandrosterone <=> Androstenedione. Dehydroepiandrosterone + NAD+ <=> Androstenedione + NADH + H+ (R01837, EC 1.1.1.145, 5.3.3.1). Catalysed by 3beta-hydroxy-Delta5-steroid dehydrogenase / steroid Delta-isomerase: 125997493.
4. Androstenedione <=> 19-Hydroxyandrost-4-ene-3,17-dione. Androstenedione + [Reduced NADPH---hemoprotein reductase] + Oxygen <=> 19-Hydroxyandrost-4-ene-3,17-dione + [Oxidized NADPH---hemoprotein reductase] + H2O (R01840, EC 1.14.14.14). Catalysed by aromatase: 126015455.
5. 19-Hydroxyandrost-4-ene-3,17-dione <=> 19-Oxoandrost-4-ene-3,17-dione. 19-Hydroxyandrost-4-ene-3,17-dione + [Reduced NADPH---hemoprotein reductase] + Oxygen <=> 19-Oxoandrost-4-ene-3,17-dione + [Oxidized NADPH---hemoprotein reductase] + 2 H2O (R04759, EC 1.14.14.14). Catalysed by aromatase: 126015455.
6. 19-Oxoandrost-4-ene-3,17-dione <=> Estrone. 19-Oxoandrost-4-ene-3,17-dione + Oxygen + [Reduced NADPH---hemoprotein reductase] <=> Estrone + Formate + [Oxidized NADPH---hemoprotein reductase] + H2O (R02351, EC 1.14.14.14). Catalysed by aromatase: 126015455.

## Pyrimidine degradation, uracil => beta-alanine, thymine => 3-aminoisobutanoate (module M00046, complete in this genome)
1. Uracil <=> 5,6-Dihydrouracil. 5,6-Dihydrouracil + NADP+ <=> Uracil + NADPH + H+ (R00978, EC 1.3.1.2). Catalysed by dihydropyrimidine dehydrogenase (NADP+): DPYD (125997237).
2. 5,6-Dihydrouracil <=> 3-Ureidopropionate. 5,6-Dihydrouracil + H2O <=> 3-Ureidopropionate (R02269, EC 3.5.2.2). Catalysed by dihydropyrimidinase: DPYS (126008718).
3. 3-Ureidopropionate <=> beta-Alanine. 3-Ureidopropionate + H2O <=> beta-Alanine + CO2 + Ammonia (R00905, EC 3.5.1.6). Catalysed by beta-ureidopropionase: UPB1 (126033700).
4. New starting compound: Thymine <=> (R)-5,6-Dihydrothymine. (R)-5,6-Dihydrothymine + NADP+ <=> Thymine + NADPH + H+ (R01415, EC 1.3.1.2). Catalysed by dihydropyrimidine dehydrogenase (NADP+): DPYD.
5. (R)-5,6-Dihydrothymine <=> (R)-3-Ureidoisobutyrate. (R)-5,6-Dihydrothymine + H2O <=> (R)-3-Ureidoisobutyrate (R03055, EC 3.5.2.2). Catalysed by dihydropyrimidinase: DPYS.
6. (R)-3-Ureidoisobutyrate <=> (R)-3-Amino-2-methylpropanoate. (R)-3-Ureidoisobutyrate + H2O <=> (R)-3-Amino-2-methylpropanoate + CO2 + Ammonia (R04666, EC 3.5.1.6). Catalysed by beta-ureidopropionase: UPB1.

## Tyrosine degradation, tyrosine => homogentisate (module M00044, complete in this genome)
1. L-Tyrosine <=> 3-(4-Hydroxyphenyl)pyruvate. L-Tyrosine + 2-Oxoglutarate <=> 3-(4-Hydroxyphenyl)pyruvate + L-Glutamate (R00734, EC 2.6.1.1, 2.6.1.5). Catalysed by tyrosine aminotransferase: TAT; aspartate aminotransferase, cytoplasmic: GOT1 (125994772), GOT1L1 (126007251); aspartate aminotransferase, mitochondrial: 126022095, GOT2 (126027151). Alternatively: L-Tyrosine + H2O + Oxygen <=> 3-(4-Hydroxyphenyl)pyruvate + Ammonia + Hydrogen peroxide (R00729, EC 1.4.3.2). Catalysed by L-amino-acid oxidase: IL4I1 (126028622).
2. 3-(4-Hydroxyphenyl)pyruvate <=> Homogentisate. 3-(4-Hydroxyphenyl)pyruvate + Oxygen <=> Homogentisate + CO2 (R02521, EC 1.13.11.27). Catalysed by 4-hydroxyphenylpyruvate dioxygenase: HPD (126000761).
3. Homogentisate <=> 4-Maleylacetoacetate. Homogentisate + Oxygen <=> 4-Maleylacetoacetate (R02519, EC 1.13.11.5). Catalysed by homogentisate 1,2-dioxygenase: HGD (126026204).
4. 4-Maleylacetoacetate <=> 4-Fumarylacetoacetate (R03181, EC 5.2.1.2). Catalysed by maleylacetoacetate isomerase: GSTZ1 (126004082).
5. 4-Fumarylacetoacetate <=> Acetoacetate + Fumarate. Acetoacetate + Fumarate <=> 4-Fumarylacetoacetate + H2O (R01364, EC 3.7.1.2). Catalysed by fumarylacetoacetase: FAH (126022696).

## Tetrahydrobiopterin biosynthesis, GTP => BH4 (module M00842, complete in this genome)
1. GTP <=> Formamidopyrimidine nucleoside triphosphate. GTP + H2O <=> Formamidopyrimidine nucleoside triphosphate (R00428, EC 3.5.4.16). Catalysed by GTP cyclohydrolase IA: GCH1 (125999436).
2. Formamidopyrimidine nucleoside triphosphate <=> 2,5-Diaminopyrimidine nucleoside triphosphate. Formamidopyrimidine nucleoside triphosphate + H2O <=> 2,5-Diaminopyrimidine nucleoside triphosphate + Formate (R05046, EC 3.5.4.16). Catalysed by GTP cyclohydrolase IA: GCH1.
3. 2,5-Diaminopyrimidine nucleoside triphosphate <=> 2,5-Diamino-6-(5'-triphosphoryl-3',4'-trihydroxy-2'-oxopentyl)-amino-4-oxopyrimidine (R05048, EC 3.5.4.16). Catalysed by GTP cyclohydrolase IA: GCH1.
